One subsystem of Oxford Tomato Core Model (ljs1002/Shameer-et-al-Predicting-metabolism-during-growth-by-osmotic-cell-expansion), a genome-scale metabolic model of an organism or community that the file does not name: 3 reactions.

- Tetrahydrofolate + L-Serine <-> H2O + METHYLENE-THF + Glycine in the cytoplasm. GLYOHMETRANS-RXN:NIL (EC 2.1.2.1), no gene assigned.
- Tetrahydrofolate + L-Serine <-> Glycine + H2O + METHYLENE-THF in the mitochondrion. GLYOHMETRANS-RXN:NIL (EC 2.1.2.1), no gene assigned.
- L-Serine + Tetrahydrofolate <-> H2O + METHYLENE-THF + Glycine in the plastid. GLYOHMETRANS-RXN:NIL (EC 2.1.2.1), no gene assigned.

Subsystem: glycine biosynthesis I